Cardiolipin Biosynthesis CL(14:0/14:1(9Z)/14:1(9Z)/18:1(11Z)) (SMP0096304, PW097327)

Organism: Drosophila melanogaster
Category: Metabolite Pathway / Metabolic

Description:
Cardiolipin (CL) is an important component of the inner mitochondrial membrane where it constitutes about 20% of the total lipid composition. It is essential for the optimal function of numerous enzymes that are involved in mitochondrial energy metabolism (Wikipedia). Cardiolipin biosynthesis occurs mainly in the mitochondria, but there also exists an alternative synthesis route for CDP-diacylglycerol that takes place in the endoplasmic reticulum. This second route may supplement this pathway. All membrane-localized enzymes are coloured dark green in the image. First, dihydroxyacetone phosphate (or glycerone phosphate) from glycolysis is used by the cytosolic enzyme glycerol-3-phosphate dehydrogenase [NAD(+)] to synthesize sn-glycerol 3-phosphate. Second, the mitochondrial outer membrane enzyme glycerol-3-phosphate acyltransferase esterifies an acyl-group to the sn-1 position of sn-glycerol 3-phosphate to form 1-acyl-sn-glycerol 3-phosphate (lysophosphatidic acid or LPA). Third, the enzyme 1-acyl-sn-glycerol-3-phosphate acyltransferase converts LPA into phosphatidic acid (PA or 1,2-diacyl-sn-glycerol 3-phosphate) by esterifying an acyl-group to the sn-2 position of the glycerol backbone. PA is then transferred to the inner mitochondrial membrane to continue cardiolipin synthesis. Fourth, magnesium-dependent phosphatidate cytidylyltransferase catalyzes the conversion of PA into CDP-diacylglycerol. Fifth, CDP-diacylglycerol--glycerol-3-phosphate 3-phosphatidyltransferase synthesizes phosphatidylglycerophosphate (PGP). Sixth, phosphatidylglycerophosphatase and protein-tyrosine phosphatase dephosphorylates PGP to form phosphatidylglycerol (PG). Last, cardiolipin synthase catalyzes the synthesis of cardiolipin by transferring a phosphatidyl group from a second CDP-diacylglycerol to PG. It requires a divalent metal cation cofactor.

Proteins:
Phosphatidate cytidylyltransferase (CdsA-RA, B6IDT4); BcDNA.GH07066 (mino, Q9Y137); 1-acyl-sn-glycerol-3-phosphate acyltransferase (Agpat1, Q9VYJ4); Glycerol-3-phosphate dehydrogenase [NAD(+)], cytoplasmic (Gpdh, Q9VML0); CDP-diacylglycerol--glycerol-3-phosphate 3-phosphatidyltransferase (PL D, Q9VE36); Phosphatidylglycerophosphatase and protein-tyrosine phosphatase 1 (PTPMT1, Q9VCI6); Probable cardiolipin synthase (CMP-forming) (CLS, Q9VBN4)

Metabolites:
CDP-DG(14:0/14:1(9Z)); CDP-DG(14:1(9Z)/18:1(11Z)); CL(14:0/14:1(9Z)/14:1(9Z)/18:1(11Z)); Coenzyme A; Cytidine monophosphate; Cytidine triphosphate; Dihydroxyacetone phosphate; Glycerol 3-phosphate; Hydrogen Ion; LPA(14:0/0:0); Myristoleoyl-CoA; NAD; NADH; PA(14:0/14:1(9Z)); PG(14:0/14:1(9Z)); PGP(14:0/14:1(9Z)); Phosphate; Pyrophosphate; Tetradecanoyl-CoA; Water

Reactions and transport:
1. NADH + Dihydroxyacetone phosphate + Hydrogen Ion => NAD + Glycerol 3-phosphate; catalysed by Glycerol-3-phosphate dehydrogenase [NAD(+)], cytoplasmic (Gpdh)
2. Tetradecanoyl-CoA + Glycerol 3-phosphate => Coenzyme A + LPA(14:0/0:0); catalysed by BcDNA.GH07066 (mino)
3. LPA(14:0/0:0) + Myristoleoyl-CoA => Coenzyme A + PA(14:0/14:1(9Z)); catalysed by 1-acyl-sn-glycerol-3-phosphate acyltransferase (Agpat1)
4. Transport: PA(14:0/14:1(9Z)) [Mitochondrial Outer Membrane] => PA(14:0/14:1(9Z)) [Mitochondrial Inner Membrane]
5. PA(14:0/14:1(9Z)) + Cytidine triphosphate => CDP-DG(14:0/14:1(9Z)) + Pyrophosphate; catalysed by Phosphatidate cytidylyltransferase (CdsA-RA); EC 2.7.7.41
6. CDP-DG(14:0/14:1(9Z)) + Glycerol 3-phosphate => Cytidine monophosphate + PGP(14:0/14:1(9Z)); catalysed by CDP-diacylglycerol--glycerol-3-phosphate 3-phosphatidyltransferase (PL D); EC 2.7.8.5
7. Water + PGP(14:0/14:1(9Z)) => PG(14:0/14:1(9Z)) + Phosphate; catalysed by Phosphatidylglycerophosphatase and protein-tyrosine phosphatase 1 (PTPMT1)
8. CDP-DG(14:1(9Z)/18:1(11Z)) + PG(14:0/14:1(9Z)) => CL(14:0/14:1(9Z)/14:1(9Z)/18:1(11Z)) + Cytidine monophosphate; catalysed by Probable cardiolipin synthase (CMP-forming) (CLS)

Linked pathways:
Glycolysis via Dihydroxyacetone phosphate

References:
PMID 21676256, PMID 22409430, PMID 21985965, PMID 10731132, PMID 12537568, PMID 12537572